1267754.3 (emmamglass/PATHGENN): D-Glutamine and D-glutamate metabolism
Organism: Corynebacterium urealyticum DSM 7111
4 reactions and 5 genes.
The model file names no subsystems; reactions are grouped by the subsystem or pathway that their identifiers have in BiGG, VMH, KEGG or MetaCyc, so a group may be only a fragment of its pathway.
Gene identifiers with a prefix, such as cur:cu1204, appear to be sequence matches in KEGG and can belong to other species.

1. UDP-N-acetylmuramate:L-alanine ligase (ADP-forming), EC 6.3.2.8
   L-Alanine + UDP-MurNAc + ATP -> UDP-N-acetylmuramoyl-L-alanine + ADP + Phosphate + H+  (cytosol)
   Genes: cur:cu1204 or ndk:I601_2734

2. UDP-N-acetylmuramoyl-L-alanine:D-glutamate ligase(ADP-forming), EC 6.3.2.9
   UDP-N-acetylmuramoyl-L-alanine + ATP + D-Glutamate -> UDP-N-acetylmuramoyl-L-alanyl-D-glutamate + ADP + Phosphate + H+  (cytosol)
   Genes: cur:cu1207

3. Glutamate Racemase, EC 5.1.1.3
   L-Glutamate <-> D-Glutamate  (cytosol)
   Genes: cua:CU7111_1419

4. D-Glutamine amidohydrolase, EC 3.5.1.2, 3.5.1.35, 3.5.1.38
   D-Glutamine + H2O -> NH3 + D-Glutamate  (cytosol)
   Genes: cur:cu1153